Naphthalene degradation in Lacticaseibacillus paracasei subsp. paracasei ATCC 25302 = DSM 5622 = JCM 8130
Subsystem of Lactobacillus paracasei subsp. paracasei JCM 8130 (Tjmoutinho/Lactobacillus), a genome-scale metabolic model of Lacticaseibacillus paracasei subsp. paracasei ATCC 25302 = DSM 5622 = JCM 8130. It holds 7 reactions and 3 genes.
The model file names no subsystems; reactions are grouped by the subsystem or pathway that their identifiers have in BiGG, VMH, KEGG or MetaCyc, so a group may be only a fragment of its pathway.

reaction | equation | compartment | EC | gene rule | PMID
rxn04723_c: rxn04723 | H2O + NAD + 3-Methylsalicylaldehyde <=> NADH + 2 H+ + 3-Methylsalicylate | cytosol | 1.2.1.- | 1226298_._3_._peg_._92 | -
rxn04736_c: (2-naphthyl)methanol:NAD+ oxidoreductase | NAD + (2-Naphthyl)methanol <=> NADH + H+ + 2-Naphthaldehyde | cytosol | 1.1.1.1 | 1226298_._3_._peg_._2244 or 1226298_._3_._peg_._727 | -
rxn04737_c: rxn04737 | H2O + NAD + 2-Naphthaldehyde <=> NADH + 2 H+ + 2-Naphthoic acid | cytosol | 1.2.1.- | 1226298_._3_._peg_._92 | -
rxn02107_c: salicylaldehyde:NAD+ oxidoreductase | H2O + NAD + Salicylaldehyde <=> NADH + 2 H+ + SALC | cytosol | 1.2.1.-, 1.2.1.65 | 1226298_._3_._peg_._92 | -
rxn04726_c: 1-hydroxymethylnaphthalene:NAD+ oxidoreductase | NAD + 1-Naphthalenemethanol <=> NADH + H+ + 1-Naphthaldehyde | cytosol | 1.1.1.1 | 1226298_._3_._peg_._2244 or 1226298_._3_._peg_._727 | -
rxn04727_c: rxn04727 | H2O + NAD + 1-Naphthaldehyde <=> NADH + 2 H+ + 1-Naphthoic acid | cytosol | 1.2.1.- | 1226298_._3_._peg_._92 | -
rxn04744_c: rxn04744 | H2O + NAD + 4-Hydroxymethylsalicylaldehyde <=> NADH + 2 H+ + 4-Hydroxymethylsalicylate | cytosol | 1.2.1.- | 1226298_._3_._peg_._92 | -